Cysteine and methionine metabolism in an organism or community that the file does not name
Subsystem of bin22.fa_assembly.RAST.mdl (vicru93/Community-scale-metabolic-modelling-in-AD), a genome-scale metabolic model of an organism or community that the file does not name. It holds 13 reactions and 39 genes.
The model file names no subsystems; reactions are grouped by the subsystem or pathway that their identifiers have in BiGG, VMH, KEGG or MetaCyc, so a group may be only a fragment of its pathway.

- Acetyl-CoA + L-Serine → CoA + O-Acetyl-L-serine in the cytosol. acetyl-CoA:L-serine O-acetyltransferase (EC 2.3.1.30), encoded by bin22.fa_assembly.RAST.CDS.1741 and bin22.fa_assembly.RAST.CDS.1269 and bin22.fa_assembly.RAST.CDS.1741_mRNA and bin22.fa_assembly.RAST.CDS.156 and bin22.fa_assembly.RAST.CDS.1269_mRNA and bin22.fa_assembly.RAST.CDS.156_mRNA. Rhea 24563; KEGG R00586; MetaNetX MNXR104275.
- H2S + O-Acetyl-L-serine → Acetate + L-Cysteine in the cytosol. O3-acetyl-L-serine:hydrogen-sulfide 2-amino-2-carboxyethyltransferase (EC 2.5.1.65, 2.5.1.47), encoded by bin22.fa_assembly.RAST.CDS.2293 and bin22.fa_assembly.RAST.CDS.2671_mRNA and bin22.fa_assembly.RAST.CDS.2671 and bin22.fa_assembly.RAST.CDS.2176 and bin22.fa_assembly.RAST.CDS.2176_mRNA and bin22.fa_assembly.RAST.CDS.2293_mRNA. Rhea 14832; KEGG R00897; MetaNetX MNXR97007.
- 2-Oxoglutarate + L-Cysteine ⇌ L-Glutamate + Mercaptopyruvate in the cytosol. L-Cysteine:2-oxoglutarate aminotransferase (EC 2.6.1.1, 2.6.1.3), encoded by bin22.fa_assembly.RAST.CDS.981_mRNA and bin22.fa_assembly.RAST.CDS.981 and bin22.fa_assembly.RAST.CDS.841. Rhea 17444; KEGG R00895; MetaNetX MNXR96990.
- 2-Oxoglutarate + L-Cysteate ⇌ L-Glutamate + 3-Sulfopyruvate in the cytosol. L-Cysteate:2-oxoglutarate aminotransferase (EC 2.6.1.1), encoded by bin22.fa_assembly.RAST.CDS.981_mRNA and bin22.fa_assembly.RAST.CDS.981 and bin22.fa_assembly.RAST.CDS.841. KEGG R02433; MetaNetX MNXR95161.
- H2O + S-Adenosyl-homocysteine → Homocysteine + Adenosine in the cytosol. S-Adenosyl-L-homocysteine hydrolase (EC 3.3.1.1), encoded by bin22.fa_assembly.RAST.CDS.2057 and bin22.fa_assembly.RAST.CDS.2057_mRNA and bin22.fa_assembly.RAST.CDS.1397_mRNA and bin22.fa_assembly.RAST.CDS.920 and bin22.fa_assembly.RAST.CDS.2783_mRNA and bin22.fa_assembly.RAST.CDS.920_mRNA and bin22.fa_assembly.RAST.CDS.1397 and bin22.fa_assembly.RAST.CDS.2783. Rhea 21711; KEGG R00192; MetaNetX MNXR138021, MNXR95492.
- Homocysteine + 5-Methyltetrahydrofolate ⇌ L-Methionine + Tetrahydrofolate in the cytosol. 5-Methyltetrahydrofolate:L-homocysteine S-methyltransferase (EC 2.1.1.13), encoded by bin22.fa_assembly.RAST.CDS.1571 and bin22.fa_assembly.RAST.CDS.1571_mRNA. Rhea 11173, 11175; KEGG R00946; MetaNetX MNXR139019, MNXR141853.
- H2O + ATP + L-Methionine → Phosphate + PPi + S-Adenosyl-L-methionine + H+ in the cytosol. ATP:L-methionine S-adenosyltransferase (EC 2.5.1.6), encoded by bin22.fa_assembly.RAST.CDS.891 and bin22.fa_assembly.RAST.CDS.891_mRNA. Rhea 21083, 21081; KEGG R00177; MetaNetX MNXR101407.
- S-Adenosyl-L-methionine + H+ → CO2 + S-Adenosylmethioninamine in the cytosol. S-adenosyl-L-methionine carboxy-lyase [(5-deoxy-5-adenosyl)(3-aminopropyl)methylsulfonium-forming] (EC 4.1.1.50), encoded by bin22.fa_assembly.RAST.CDS.1931 or bin22.fa_assembly.RAST.CDS.846. Rhea 15982, 15984; KEGG R00178; MetaNetX MNXR95455.
- Putrescine + S-Adenosylmethioninamine → H+ + 5-Methylthioadenosine + Spermidine in the cytosol. S-Adenosylmethioninamine:putrescine 3-aminopropyltransferase (EC 2.5.1.16), encoded by bin22.fa_assembly.RAST.CDS.288_mRNA and bin22.fa_assembly.RAST.CDS.288. Rhea 12724; KEGG R01920; MetaNetX MNXR95860.
- Phosphate + 5-Methylthioadenosine ⇌ Adenine + methylthioribose-1-phosphate in the cytosol. S-methyl-5'-thioadenosine:phosphate S-methyl-5-thio-alpha-D-ribosyl-transferase (EC 2.4.2.28), encoded by bin22.fa_assembly.RAST.CDS.1336 and bin22.fa_assembly.RAST.CDS.1336_mRNA. Rhea 11855, 11853; KEGG R01402; MetaNetX MNXR101745.
- methylthioribose-1-phosphate ⇌ methylthioribulose-1-phosphate in the cytosol. 5-Methylthio-5-deoxy-D-ribose-1-phosphate ketol-isomerase (EC 5.3.1.23), encoded by bin22.fa_assembly.RAST.CDS.1610_mRNA and bin22.fa_assembly.RAST.CDS.1610 and bin22.fa_assembly.RAST.CDS.1335 and bin22.fa_assembly.RAST.CDS.1335_mRNA. Rhea 19992, 19990; KEGG R04420; MetaNetX MNXR101759.
- H+ + 5-Methylthioadenosine + 1-Aminocyclopropane-1-carboxylate → S-Adenosyl-L-methionine in the cytosol. S-adenosyl-L-methionine methylthioadenosine-lyase (1-aminocyclopropane-1-carboxylate-forming) (EC 4.4.1.14), no gene assigned. Rhea 21745, 21747; KEGG R00179; MetaNetX MNXR95394.
- Succinyl-CoA + L-Homoserine → CoA + O-Succinyl-L-homoserine in the cytosol. Succinyl-CoA:L-homoserine O-succinyltransferase (EC 2.3.1.46), encoded by bin22.fa_assembly.RAST.CDS.2573_mRNA and bin22.fa_assembly.RAST.CDS.2573. Rhea 22009, 22011; KEGG R01777; MetaNetX MNXR100741.

Genes: bin22.fa_assembly.RAST.CDS.1741, bin22.fa_assembly.RAST.CDS.1269, bin22.fa_assembly.RAST.CDS.1741_mRNA, bin22.fa_assembly.RAST.CDS.156, bin22.fa_assembly.RAST.CDS.1269_mRNA, bin22.fa_assembly.RAST.CDS.156_mRNA, bin22.fa_assembly.RAST.CDS.2293, bin22.fa_assembly.RAST.CDS.2671_mRNA, bin22.fa_assembly.RAST.CDS.2671, bin22.fa_assembly.RAST.CDS.2176, bin22.fa_assembly.RAST.CDS.2176_mRNA, bin22.fa_assembly.RAST.CDS.2293_mRNA, bin22.fa_assembly.RAST.CDS.1610_mRNA, bin22.fa_assembly.RAST.CDS.1610, bin22.fa_assembly.RAST.CDS.1335, bin22.fa_assembly.RAST.CDS.1335_mRNA, bin22.fa_assembly.RAST.CDS.1336, bin22.fa_assembly.RAST.CDS.1336_mRNA, bin22.fa_assembly.RAST.CDS.891, bin22.fa_assembly.RAST.CDS.891_mRNA, bin22.fa_assembly.RAST.CDS.981_mRNA, bin22.fa_assembly.RAST.CDS.981, bin22.fa_assembly.RAST.CDS.841, bin22.fa_assembly.RAST.CDS.1571, bin22.fa_assembly.RAST.CDS.1571_mRNA, bin22.fa_assembly.RAST.CDS.288_mRNA, bin22.fa_assembly.RAST.CDS.288, bin22.fa_assembly.RAST.CDS.2057, bin22.fa_assembly.RAST.CDS.2057_mRNA, bin22.fa_assembly.RAST.CDS.1397_mRNA, bin22.fa_assembly.RAST.CDS.920, bin22.fa_assembly.RAST.CDS.2783_mRNA, bin22.fa_assembly.RAST.CDS.920_mRNA, bin22.fa_assembly.RAST.CDS.1397, bin22.fa_assembly.RAST.CDS.2783, bin22.fa_assembly.RAST.CDS.2573_mRNA, bin22.fa_assembly.RAST.CDS.2573, bin22.fa_assembly.RAST.CDS.1931, bin22.fa_assembly.RAST.CDS.846